One subsystem of gapseq_com (YunliEricHsieh/IMIC), a genome-scale metabolic model of an organism or community that the file does not name: 5240 reactions and 2820 genes (part 22 of 25).
The model file names no subsystems; reactions are grouped by the subsystem or pathway that their identifiers have in BiGG, VMH, KEGG or MetaCyc, so a group may be only a fragment of its pathway.

reaction | equation | compartment | EC | gene rule | PMID
MNXR100314_c13 | BET-e0 [extracellular space] + MNXM3 [cytosol_13] + H2O [cytosol_13] → MNXM1 [cytosol_13] + MNXM40333 [cytosol_13] + MNXM9 [cytosol_13] + MNXM289 [cytosol_13] | several | - | HLV40_RS01020 | -
MNXR153567_c13 | Ferrichrome-e0 [extracellular space] + MNXM3 [cytosol_13] + H2O [cytosol_13] → MNXM1 [cytosol_13] + MNXM40333 [cytosol_13] + MNXM9 [cytosol_13] + MNXM733435 [cytosol_13] | several | - | HLV40_RS04820 or HLV40_RS11330 or HLV40_RS15015 | -
export_MNXM733435_13 | MNXM733435 [cytosol_13] → Ferrichrome-e0 [extracellular space] | several | - | - | -
ferrichrome transport via ABC system | ATP-c0 [c 8] + H2O-c0 [c 8] + Ferrichrome-e0 [extracellular space] → H+-c0 [c 8] + ADP-c0 [c 8] + Ferrichrome-c0 [c 8] + Phosphate-c0 [c 8] | several | - | HLX50_19340 | -
MNXR153567_c2 | Ferrichrome-e0 [extracellular space] + H2O [cytosol_2] + MNXM3 [cytosol_2] → MNXM1 [cytosol_2] + MNXM9 [cytosol_2] + MNXM40333 [cytosol_2] + MNXM733435 [cytosol_2] | several | - | HLX44_RS03360 or HLX44_RS21635 | -
MNXR153567_c9 | Ferrichrome-e0 [extracellular space] + MNXM3 [cytosol_9] + H2O [cytosol_9] → MNXM40333 [cytosol_9] + MNXM9 [cytosol_9] + MNXM1 [cytosol_9] + MNXM733435 [cytosol_9] | several | - | HLX52_13605 | -
export_MNXM733435_9 | MNXM733435 [cytosol_9] → Ferrichrome-e0 [extracellular space] | several | - | - | -
MNXR153567_c7 | Ferrichrome-e0 [extracellular space] + H2O [cytosol_7] + MNXM3 [cytosol_7] → MNXM1 [cytosol_7] + MNXM9 [cytosol_7] + MNXM40333 [cytosol_7] + MNXM733435 [cytosol_7] | several | - | - | -
MNXR153567_c6 | Ferrichrome-e0 [extracellular space] + H2O [cytosol_6] + MNXM3 [cytosol_6] → MNXM1 [cytosol_6] + MNXM9 [cytosol_6] + MNXM40333 [cytosol_6] + MNXM733435 [cytosol_6] | several | - | HLX48_RS00195 or HLX48_RS07685 | -
export_MNXM733435_6 | MNXM733435 [cytosol_6] → Ferrichrome-e0 [extracellular space] | several | - | - | -
MNXR99525_c13 | fe3-e0 [extracellular space] + MNXM3 [cytosol_13] + H2O [cytosol_13] → MNXM1 [cytosol_13] + MNXM40333 [cytosol_13] + MNXM9 [cytosol_13] + MNXM726712 [cytosol_13] | several | - | HLV40_RS04940 | -
MNXR96950_c13 | MNXM3 [cytosol_13] + H2O [cytosol_13] + MNXM731166 [cytosol_13] → Cu2+-e0 [extracellular space] + MNXM1 [cytosol_13] + MNXM40333 [cytosol_13] + MNXM9 [cytosol_13] | several | - | HLV40_RS01050 or HLV40_RS01055 or HLV40_RS06015 or HLV40_RS06030 or HLV40_RS10230 or HLV40_RS11065 or HLV40_RS15520 | -
MNXR188349_c13 | Amylotriose-e0 [extracellular space] + MNXM3 [cytosol_13] + H2O [cytosol_13] → MNXM1 [cytosol_13] + MNXM40333 [cytosol_13] + MNXM9 [cytosol_13] + MNXM1104527 [cytosol_13] | several | - | HLV40_RS02890 or HLV40_RS04510 | -
MNXR146188_c13 | MNXM3 [cytosol_13] + H2O [cytosol_13] + MNXM733828 [cytosol_13] → Puromycin-e0 [extracellular space] + MNXM1 [cytosol_13] + MNXM40333 [cytosol_13] + MNXM9 [cytosol_13] | several | - | HLV40_RS03290 | -
MNXR96819_c13 | MNXM3 [cytosol_13] + H2O [cytosol_13] + MNXM90960 [cytosol_13] → Co2+-e0 [extracellular space] + MNXM1 [cytosol_13] + MNXM40333 [cytosol_13] + MNXM9 [cytosol_13] | several | - | HLV40_RS04640 | -
MNXR104033_c13_r | MNXM270 [cytosol_13] → MNXM270 [extracellular space] | several | - | HLV40_RS03290 or HLV40_RS03985 | -
MNXR104033_c2 | MNXM270 [extracellular space] → MNXM270 [cytosol_2] | several | - | HLX44_RS04150 or HLX44_RS04220 or HLX44_RS09055 or HLX44_RS14605 or HLX44_RS14965 or HLX44_RS19720 | -
MNXR104033_c2_r | MNXM270 [cytosol_2] → MNXM270 [extracellular space] | several | - | HLX44_RS05715 or HLX44_RS17515 | -
MNXR104033_c5 | MNXM270 [extracellular space] → MNXM270 [cytosol_5] | several | - | HLX47_RS07335 or HLX47_RS06920 | -
MNXR104033_c5_r | MNXM270 [cytosol_5] → MNXM270 [extracellular space] | several | - | HLX47_RS06920 or HLX47_RS12335 | -
MNXR104033_c13 | MNXM270 [extracellular space] → MNXM270 [cytosol_13] | several | - | HLV40_RS12310 | -
export_MNXM1108018_13 | MNXM1108018 [cytosol_13] → H2-e0 [extracellular space] | several | - | - | -
MNXR102870_c2 | Phosphate-e0 [extracellular space] + H2O [cytosol_2] + MNXM3 [cytosol_2] → MNXM1 [cytosol_2] + 2 MNXM9 [cytosol_2] + MNXM40333 [cytosol_2] | several | - | HLX44_RS04465 or HLX44_RS11750 or HLX44_RS12125 | -
MNXR102870_c3 | Phosphate-e0 [extracellular space] + H2O [cytosol_3] + MNXM3 [cytosol_3] → MNXM1 [cytosol_3] + 2 MNXM9 [cytosol_3] + MNXM40333 [cytosol_3] | several | - | HLX45_05125 or HLX45_12355 | -
MNXR102870_c4 | Phosphate-e0 [extracellular space] + H2O [cytosol_4] + MNXM3 [cytosol_4] → MNXM1 [cytosol_4] + 2 MNXM9 [cytosol_4] + MNXM40333 [cytosol_4] | several | - | HLX46_RS07020 or HLX46_RS09425 | -
MNXR102870_c11 | Phosphate-e0 [extracellular space] + H2O [cytosol_11] + MNXM3 [cytosol_11] → MNXM1 [cytosol_11] + MNXM40333 [cytosol_11] + 2 MNXM9 [cytosol_11] | several | - | HRD57_10035 | -
MNXR102870_c6 | Phosphate-e0 [extracellular space] + H2O [cytosol_6] + MNXM3 [cytosol_6] → MNXM1 [cytosol_6] + 2 MNXM9 [cytosol_6] + MNXM40333 [cytosol_6] | several | - | HLX48_RS12375 | -
MNXR102870_c5 | Phosphate-e0 [extracellular space] + H2O [cytosol_5] + MNXM3 [cytosol_5] → MNXM1 [cytosol_5] + 2 MNXM9 [cytosol_5] + MNXM40333 [cytosol_5] | several | - | HLX47_RS00075 or HLX47_RS06900 or HLX47_RS08605 or HLX47_RS08600 | -
MNXR100236_c12 | D-Glucose-e0 [extracellular space] + H2O [cytosol_12] + MNXM3 [cytosol_12] → MNXM1 [cytosol_12] + MNXM9 [cytosol_12] + MNXM40333 [cytosol_12] + MNXM1137670 [cytosol_12] | several | - | - | -
MNXR96691_c12 | Choline-e0 [extracellular space] + H2O [cytosol_12] + MNXM3 [cytosol_12] → MNXM1 [cytosol_12] + MNXM9 [cytosol_12] + MNXM40333 [cytosol_12] + MNXM90 [cytosol_12] | several | - | HLV32_RS08160 and HLV32_RS08155 | -
MNXR104494_c12 | Spermidine-e0 [extracellular space] + H2O [cytosol_12] + MNXM3 [cytosol_12] → MNXM1 [cytosol_12] + MNXM9 [cytosol_12] + MNXM40333 [cytosol_12] + MNXM124 [cytosol_12] | several | - | HLV32_RS04845 | -
MNXR104827_c12 | Thiamin-e0 [extracellular space] + H2O [cytosol_12] + MNXM3 [cytosol_12] → MNXM1 [cytosol_12] + MNXM9 [cytosol_12] + MNXM730135 [cytosol_12] + MNXM40333 [cytosol_12] | several | - | HLV32_RS04845 | -
MNXR100314_c12 | BET-e0 [extracellular space] + H2O [cytosol_12] + MNXM3 [cytosol_12] → MNXM1 [cytosol_12] + MNXM9 [cytosol_12] + MNXM40333 [cytosol_12] + MNXM289 [cytosol_12] | several | - | HLV32_RS07090 | -
MNXR99525_c12 | fe3-e0 [extracellular space] + H2O [cytosol_12] + MNXM3 [cytosol_12] → MNXM1 [cytosol_12] + MNXM9 [cytosol_12] + MNXM40333 [cytosol_12] + MNXM726712 [cytosol_12] | several | - | HLV32_RS07470 | -
MNXR134811_c12 | MNXM304 [extracellular space] + H2O [cytosol_12] + MNXM3 [cytosol_12] → MNXM1 [cytosol_12] + MNXM9 [cytosol_12] + MNXM40333 [cytosol_12] + MNXM304 [cytosol_12] | several | - | HLV32_RS06740 or HLV32_RS02995 | -
MNXR188349_c12 | Amylotriose-e0 [extracellular space] + H2O [cytosol_12] + MNXM3 [cytosol_12] → MNXM1 [cytosol_12] + MNXM9 [cytosol_12] + MNXM40333 [cytosol_12] + MNXM1104527 [cytosol_12] | several | - | HLV32_RS11750 | -
MNXR146188_c12 | H2O [cytosol_12] + MNXM3 [cytosol_12] + MNXM733828 [cytosol_12] → Puromycin-e0 [extracellular space] + MNXM1 [cytosol_12] + MNXM9 [cytosol_12] + MNXM40333 [cytosol_12] | several | - | HLV32_RS00960 and HLV32_RS00955 | -
MNXR97026_c12 | H2O [cytosol_12] + MNXM3 [cytosol_12] + MNXM738068 [cytosol_12] → L-Cysteine-e0 [extracellular space] + MNXM1 [cytosol_12] + MNXM9 [cytosol_12] + MNXM40333 [cytosol_12] | several | - | - | -
MNXR100623_c12 | H2O [cytosol_12] + MNXM3 [cytosol_12] + MNXM1562 [cytosol_12] → Hg2+-e0 [extracellular space] + MNXM1 [cytosol_12] + MNXM9 [cytosol_12] + MNXM40333 [cytosol_12] | several | - | - | -
MNXR188353_c12 | Maltotetraose-e0 [extracellular space] + H2O [cytosol_12] + MNXM3 [cytosol_12] → MNXM1 [cytosol_12] + MNXM9 [cytosol_12] + MNXM40333 [cytosol_12] + MNXM1104617 [cytosol_12] | several | - | HLV32_RS07090 | -
MNXR101955_c12 | H2O [cytosol_12] + MNXM3 [cytosol_12] + MNXM731950 [cytosol_12] → Ni2+-e0 [extracellular space] + MNXM1 [cytosol_12] + MNXM9 [cytosol_12] + MNXM40333 [cytosol_12] | several | - | HLV32_RS06740 | -
MNXR105277_c12 | H2O [cytosol_12] + MNXM3 [cytosol_12] + MNXM729215 [cytosol_12] → Zn2+-e0 [extracellular space] + MNXM1 [cytosol_12] + MNXM9 [cytosol_12] + MNXM40333 [cytosol_12] | several | - | HLV32_RS00930 | -
MNXR137660_c5 | methymenaquinol 7-e0 [extracellular space] + MNXM737340 [cytosol_5] → methylmenaquinone 7-e0 [extracellular space] + MNXM25 [cytosol_5] | several | - | HLX47_RS07615 | -
MNXR100236_c5 | D-Glucose-e0 [extracellular space] + H2O [cytosol_5] + MNXM3 [cytosol_5] → MNXM1 [cytosol_5] + MNXM9 [cytosol_5] + MNXM40333 [cytosol_5] + MNXM1137670 [cytosol_5] | several | - | HLX47_RS06115 or HLX47_RS11450 | -
MNXR96691_c5 | Choline-e0 [extracellular space] + H2O [cytosol_5] + MNXM3 [cytosol_5] → MNXM1 [cytosol_5] + MNXM9 [cytosol_5] + MNXM40333 [cytosol_5] + MNXM90 [cytosol_5] | several | - | HLX47_RS00645 or HLX47_RS00650 or HLX47_RS04950 or HLX47_RS06905 or HLX47_RS06900 | -
MNXR104827_c5 | Thiamin-e0 [extracellular space] + H2O [cytosol_5] + MNXM3 [cytosol_5] → MNXM1 [cytosol_5] + MNXM9 [cytosol_5] + MNXM40333 [cytosol_5] + MNXM730135 [cytosol_5] | several | - | - | -
MNXR100314_c5 | BET-e0 [extracellular space] + H2O [cytosol_5] + MNXM3 [cytosol_5] → MNXM1 [cytosol_5] + MNXM9 [cytosol_5] + MNXM40333 [cytosol_5] + MNXM289 [cytosol_5] | several | - | - | -
MNXR99525_c5 | fe3-e0 [extracellular space] + H2O [cytosol_5] + MNXM3 [cytosol_5] → MNXM1 [cytosol_5] + MNXM9 [cytosol_5] + MNXM40333 [cytosol_5] + MNXM726712 [cytosol_5] | several | - | HLX47_RS04310 or HLX47_RS05760 or HLX47_RS09260 | -
MNXR134811_c5 | MNXM304 [extracellular space] + H2O [cytosol_5] + MNXM3 [cytosol_5] → MNXM1 [cytosol_5] + MNXM9 [cytosol_5] + MNXM40333 [cytosol_5] + MNXM304 [cytosol_5] | several | - | HLX47_RS07335 or HLX47_RS06920 | -
MNXR188349_c5 | Amylotriose-e0 [extracellular space] + H2O [cytosol_5] + MNXM3 [cytosol_5] → MNXM1 [cytosol_5] + MNXM9 [cytosol_5] + MNXM40333 [cytosol_5] + MNXM1104527 [cytosol_5] | several | - | HLX47_RS10550 | -
MNXR146188_c5 | H2O [cytosol_5] + MNXM3 [cytosol_5] + MNXM733828 [cytosol_5] → Puromycin-e0 [extracellular space] + MNXM1 [cytosol_5] + MNXM9 [cytosol_5] + MNXM40333 [cytosol_5] | several | - | - | -
export_MNXM26_5 | MNXM26 [cytosol_5] → Acetate-e0 [extracellular space] | several | - | - | -
export_MNXM1108018_5 | MNXM1108018 [cytosol_5] → H2-e0 [extracellular space] | several | - | - | -
MNXR137660_c10 | methymenaquinol 7-e0 [extracellular space] + MNXM737340 [cytosol_10] → methylmenaquinone 7-e0 [extracellular space] + MNXM25 [cytosol_10] | several | - | HLX51_12710 | -
MNXR100236_c10 | D-Glucose-e0 [extracellular space] + H2O [cytosol_10] + MNXM3 [cytosol_10] → MNXM1 [cytosol_10] + MNXM9 [cytosol_10] + MNXM40333 [cytosol_10] + MNXM1137670 [cytosol_10] | several | - | HLX51_05840 | -
MNXR96691_c10 | Choline-e0 [extracellular space] + H2O [cytosol_10] + MNXM3 [cytosol_10] → MNXM1 [cytosol_10] + MNXM9 [cytosol_10] + MNXM40333 [cytosol_10] + MNXM90 [cytosol_10] | several | - | HLX51_14710 | -
MNXR104827_c10 | Thiamin-e0 [extracellular space] + H2O [cytosol_10] + MNXM3 [cytosol_10] → MNXM1 [cytosol_10] + MNXM730135 [cytosol_10] + MNXM9 [cytosol_10] + MNXM40333 [cytosol_10] | several | - | HLX51_04415 or HLX51_10635 | -
MNXR100314_c10 | BET-e0 [extracellular space] + H2O [cytosol_10] + MNXM3 [cytosol_10] → MNXM1 [cytosol_10] + MNXM9 [cytosol_10] + MNXM40333 [cytosol_10] + MNXM289 [cytosol_10] | several | - | HLX51_04415 or HLX51_10635 | -
MNXR99525_c10 | fe3-e0 [extracellular space] + H2O [cytosol_10] + MNXM3 [cytosol_10] → MNXM1 [cytosol_10] + MNXM9 [cytosol_10] + MNXM40333 [cytosol_10] + MNXM726712 [cytosol_10] | several | - | HLX51_04415 or HLX51_10635 | -
MNXR188349_c10 | Amylotriose-e0 [extracellular space] + H2O [cytosol_10] + MNXM3 [cytosol_10] → MNXM1 [cytosol_10] + MNXM9 [cytosol_10] + MNXM40333 [cytosol_10] + MNXM1104527 [cytosol_10] | several | - | HLX51_06885 | -
MNXR146188_c10 | H2O [cytosol_10] + MNXM3 [cytosol_10] + MNXM733828 [cytosol_10] → Puromycin-e0 [extracellular space] + MNXM1 [cytosol_10] + MNXM9 [cytosol_10] + MNXM40333 [cytosol_10] | several | - | HLX51_10330 and HLX51_13630 | -
MNXR100623_c10 | H2O [cytosol_10] + MNXM3 [cytosol_10] + MNXM1562 [cytosol_10] → Hg2+-e0 [extracellular space] + MNXM1 [cytosol_10] + MNXM9 [cytosol_10] + MNXM40333 [cytosol_10] | several | - | HLX51_09680 | -
MNXR188353_c10 | Maltotetraose-e0 [extracellular space] + H2O [cytosol_10] + MNXM3 [cytosol_10] → MNXM1 [cytosol_10] + MNXM9 [cytosol_10] + MNXM40333 [cytosol_10] + MNXM1104617 [cytosol_10] | several | - | HLX51_03840 or HLX51_04835 | -
MNXR101955_c10 | H2O [cytosol_10] + MNXM3 [cytosol_10] + MNXM731950 [cytosol_10] → Ni2+-e0 [extracellular space] + MNXM1 [cytosol_10] + MNXM9 [cytosol_10] + MNXM40333 [cytosol_10] | several | - | HLX51_12285 | -
MNXR105277_c10 | H2O [cytosol_10] + MNXM3 [cytosol_10] + MNXM729215 [cytosol_10] → Zn2+-e0 [extracellular space] + MNXM1 [cytosol_10] + MNXM9 [cytosol_10] + MNXM40333 [cytosol_10] | several | - | HLX51_03970 or HLX51_04390 or HLX51_05120 or HLX51_07650 or HLX51_08970 or HLX51_09130 or HLX51_10095 or HLX51_13265 or HLX51_13760 | -
MNXR136339_c10 | H2O [cytosol_10] + MNXM3 [cytosol_10] + MNXM19009 [cytosol_10] → Pb-e0 [extracellular space] + MNXM1 [cytosol_10] + MNXM9 [cytosol_10] + MNXM40333 [cytosol_10] | several | - | HLX51_00530 or HLX51_05250 | -
MNXR95934_c10 | D-Arabinose-e0 [extracellular space] + H2O [cytosol_10] + MNXM3 [cytosol_10] → MNXM1 [cytosol_10] + MNXM9 [cytosol_10] + MNXM40333 [cytosol_10] + MNXM544 [cytosol_10] | several | - | - | -
export_MNXM741664_10 | MNXM741664 [cytosol_10] → MNXM741664 [extracellular space] | several | - | - | -
MNXR100236_c14 | D-Glucose-e0 [extracellular space] + MNXM3 [cytosol_14] + H2O [cytosol_14] → MNXM1 [cytosol_14] + MNXM40333 [cytosol_14] + MNXM9 [cytosol_14] + MNXM1137670 [cytosol_14] | several | - | HLV39_RS05265 or HLV39_RS06110 or HLV39_RS09500 or HLV39_RS10345 or HLV39_RS10840 | -
MNXR96691_c14 | Choline-e0 [extracellular space] + MNXM3 [cytosol_14] + H2O [cytosol_14] → MNXM1 [cytosol_14] + MNXM40333 [cytosol_14] + MNXM9 [cytosol_14] + MNXM90 [cytosol_14] | several | - | HLV39_RS10495 | -
MNXR104827_c14 | Thiamin-e0 [extracellular space] + MNXM3 [cytosol_14] + H2O [cytosol_14] → MNXM1 [cytosol_14] + MNXM40333 [cytosol_14] + MNXM9 [cytosol_14] + MNXM730135 [cytosol_14] | several | - | HLV39_RS10820 or HLV39_RS14165 | -
MNXR100314_c14 | BET-e0 [extracellular space] + MNXM3 [cytosol_14] + H2O [cytosol_14] → MNXM1 [cytosol_14] + MNXM40333 [cytosol_14] + MNXM9 [cytosol_14] + MNXM289 [cytosol_14] | several | - | HLV39_RS05240 or HLV39_RS05875 or HLV39_RS09860 | -
MNXR144545_c14 | MNXM724515 [extracellular space] + MNXM3 [cytosol_14] + H2O [cytosol_14] → MNXM1 [cytosol_14] + MNXM40333 [cytosol_14] + MNXM9 [cytosol_14] + MNXM724515 [cytosol_14] | several | - | HLV39_RS09600 | -
MNXR99525_c14 | fe3-e0 [extracellular space] + MNXM3 [cytosol_14] + H2O [cytosol_14] → MNXM1 [cytosol_14] + MNXM40333 [cytosol_14] + MNXM9 [cytosol_14] + MNXM726712 [cytosol_14] | several | - | HLV39_RS02210 and HLV39_RS02215 | -
MNXR144955_c14 | gamma-butyrobetaine-e0 [extracellular space] + MNXM3 [cytosol_14] + H2O [cytosol_14] → MNXM1 [cytosol_14] + MNXM40333 [cytosol_14] + MNXM9 [cytosol_14] + MNXM738927 [cytosol_14] | several | - | HLV39_RS10630 or HLV39_RS12730 | -
MNXR188349_c14 | Amylotriose-e0 [extracellular space] + MNXM3 [cytosol_14] + H2O [cytosol_14] → MNXM1 [cytosol_14] + MNXM40333 [cytosol_14] + MNXM9 [cytosol_14] + MNXM1104527 [cytosol_14] | several | - | HLV39_RS08090 | -
MNXR146188_c14 | MNXM3 [cytosol_14] + H2O [cytosol_14] + MNXM733828 [cytosol_14] → Puromycin-e0 [extracellular space] + MNXM1 [cytosol_14] + MNXM40333 [cytosol_14] + MNXM9 [cytosol_14] | several | - | HLV39_RS01170 | -
MNXR137660_c14 | methymenaquinol 7-e0 [extracellular space] + MNXM737340 [cytosol_14] → methylmenaquinone 7-e0 [extracellular space] + MNXM25 [cytosol_14] | several | - | HLV39_RS06285 | -
MNXR137660_c6 | methymenaquinol 7-e0 [extracellular space] + MNXM737340 [cytosol_6] → methylmenaquinone 7-e0 [extracellular space] + MNXM25 [cytosol_6] | several | - | HLX48_RS11005 | -
MNXR100236_c6 | D-Glucose-e0 [extracellular space] + H2O [cytosol_6] + MNXM3 [cytosol_6] → MNXM1 [cytosol_6] + MNXM9 [cytosol_6] + MNXM40333 [cytosol_6] + MNXM1137670 [cytosol_6] | several | - | HLX48_RS10060 or HLX48_RS12375 | -
MNXR96691_c6 | Choline-e0 [extracellular space] + H2O [cytosol_6] + MNXM3 [cytosol_6] → MNXM1 [cytosol_6] + MNXM9 [cytosol_6] + MNXM40333 [cytosol_6] + MNXM90 [cytosol_6] | several | - | HLX48_RS02110 or HLX48_RS06450 or HLX48_RS07510 or HLX48_RS13800 | -
MNXR104827_c6 | Thiamin-e0 [extracellular space] + H2O [cytosol_6] + MNXM3 [cytosol_6] → MNXM1 [cytosol_6] + MNXM9 [cytosol_6] + MNXM40333 [cytosol_6] + MNXM730135 [cytosol_6] | several | - | HLX48_RS00050 or HLX48_RS05730 | -
MNXR100314_c6 | BET-e0 [extracellular space] + H2O [cytosol_6] + MNXM3 [cytosol_6] → MNXM1 [cytosol_6] + MNXM9 [cytosol_6] + MNXM40333 [cytosol_6] + MNXM289 [cytosol_6] | several | - | HLX48_RS04690 or HLX48_RS09700 or HLX48_RS12135 or HLX48_RS12780 | -
MNXR144545_c6 | MNXM724515 [extracellular space] + H2O [cytosol_6] + MNXM3 [cytosol_6] → MNXM1 [cytosol_6] + MNXM9 [cytosol_6] + MNXM40333 [cytosol_6] + MNXM724515 [cytosol_6] | several | - | HLX48_RS00960 | -
MNXR99525_c6 | fe3-e0 [extracellular space] + H2O [cytosol_6] + MNXM3 [cytosol_6] → MNXM1 [cytosol_6] + MNXM9 [cytosol_6] + MNXM40333 [cytosol_6] + MNXM726712 [cytosol_6] | several | - | HLX48_RS01695 | -
MNXR188349_c6 | Amylotriose-e0 [extracellular space] + H2O [cytosol_6] + MNXM3 [cytosol_6] → MNXM1 [cytosol_6] + MNXM9 [cytosol_6] + MNXM40333 [cytosol_6] + MNXM1104527 [cytosol_6] | several | - | HLX48_RS05345 or HLX48_RS05660 or HLX48_RS05730 or HLX48_RS12135 or HLX48_RS12555 | -
MNXR146188_c6 | H2O [cytosol_6] + MNXM3 [cytosol_6] + MNXM733828 [cytosol_6] → Puromycin-e0 [extracellular space] + MNXM1 [cytosol_6] + MNXM9 [cytosol_6] + MNXM40333 [cytosol_6] | several | - | HLX48_RS10100 | -
export_MNXM26_6 | MNXM26 [cytosol_6] → Acetate-e0 [extracellular space] | several | - | - | -
export_MNXM1108018_6 | MNXM1108018 [cytosol_6] → H2-e0 [extracellular space] | several | - | - | -
MNXR137660_c7 | methymenaquinol 7-e0 [extracellular space] + MNXM737340 [cytosol_7] → methylmenaquinone 7-e0 [extracellular space] + MNXM25 [cytosol_7] | several | - | HLX49_RS06120 | -
MNXR100236_c7 | D-Glucose-e0 [extracellular space] + H2O [cytosol_7] + MNXM3 [cytosol_7] → MNXM1 [cytosol_7] + MNXM9 [cytosol_7] + MNXM40333 [cytosol_7] + MNXM1137670 [cytosol_7] | several | - | HLX49_RS08230 or HLX49_RS11145 or HLX49_RS15425 | -
MNXR96691_c7 | Choline-e0 [extracellular space] + H2O [cytosol_7] + MNXM3 [cytosol_7] → MNXM1 [cytosol_7] + MNXM9 [cytosol_7] + MNXM40333 [cytosol_7] + MNXM90 [cytosol_7] | several | - | HLX49_RS03320 or HLX49_RS06270 or HLX49_RS07290 | -
MNXR104732_c7 | MNXM282 [extracellular space] + H2O [cytosol_7] + MNXM3 [cytosol_7] → MNXM1 [cytosol_7] + MNXM9 [cytosol_7] + MNXM40333 [cytosol_7] + MNXM282 [cytosol_7] | several | - | HLX49_RS00905 or HLX49_RS04115 or HLX49_RS11040 or HLX49_RS14570 | -
MNXR104827_c7 | Thiamin-e0 [extracellular space] + H2O [cytosol_7] + MNXM3 [cytosol_7] → MNXM1 [cytosol_7] + MNXM9 [cytosol_7] + MNXM40333 [cytosol_7] + MNXM730135 [cytosol_7] | several | - | HLX49_RS00115 or HLX49_RS01520 or HLX49_RS11040 | -
MNXR100314_c7 | BET-e0 [extracellular space] + H2O [cytosol_7] + MNXM3 [cytosol_7] → MNXM1 [cytosol_7] + MNXM9 [cytosol_7] + MNXM40333 [cytosol_7] + MNXM289 [cytosol_7] | several | - | HLX49_RS02515 or HLX49_RS11660 or HLX49_RS16515 | -
MNXR144545_c7 | MNXM724515 [extracellular space] + H2O [cytosol_7] + MNXM3 [cytosol_7] → MNXM1 [cytosol_7] + MNXM9 [cytosol_7] + MNXM40333 [cytosol_7] + MNXM724515 [cytosol_7] | several | - | HLX49_RS01010 or HLX49_RS10945 | -
MNXR99525_c7 | fe3-e0 [extracellular space] + H2O [cytosol_7] + MNXM3 [cytosol_7] → MNXM1 [cytosol_7] + MNXM9 [cytosol_7] + MNXM40333 [cytosol_7] + MNXM726712 [cytosol_7] | several | - | HLX49_RS02415 | -
MNXR134811_c7 | MNXM304 [extracellular space] + H2O [cytosol_7] + MNXM3 [cytosol_7] → MNXM1 [cytosol_7] + MNXM9 [cytosol_7] + MNXM40333 [cytosol_7] + MNXM304 [cytosol_7] | several | - | HLX49_RS00815 or HLX49_RS06820 or HLX49_RS07370 or HLX49_RS07620 or HLX49_RS08420 or HLX49_RS10385 or HLX49_RS10390 | -
MNXR144955_c7 | gamma-butyrobetaine-e0 [extracellular space] + H2O [cytosol_7] + MNXM3 [cytosol_7] → MNXM1 [cytosol_7] + MNXM9 [cytosol_7] + MNXM40333 [cytosol_7] + MNXM738927 [cytosol_7] | several | - | HLX49_RS10885 | -
MNXR188349_c7 | Amylotriose-e0 [extracellular space] + H2O [cytosol_7] + MNXM3 [cytosol_7] → MNXM1 [cytosol_7] + MNXM9 [cytosol_7] + MNXM40333 [cytosol_7] + MNXM1104527 [cytosol_7] | several | - | HLX49_RS14710 | -
MNXR146188_c7 | H2O [cytosol_7] + MNXM3 [cytosol_7] + MNXM733828 [cytosol_7] → Puromycin-e0 [extracellular space] + MNXM1 [cytosol_7] + MNXM9 [cytosol_7] + MNXM40333 [cytosol_7] | several | - | HLX49_RS00815 or HLX49_RS06820 or HLX49_RS07370 or HLX49_RS07620 or HLX49_RS08420 or HLX49_RS10385 or HLX49_RS10390 | -
export_MNXM458_7 | MNXM458 [cytosol_7] → Butyrate-e0 [extracellular space] | several | - | - | -
export_MNXM761_7 | MNXM761 [cytosol_7] → MNXM761 [extracellular space] | several | - | - | -
export_MNXM26_7 | MNXM26 [cytosol_7] → Acetate-e0 [extracellular space] | several | - | - | -
export_MNXM1108018_7 | MNXM1108018 [cytosol_7] → H2-e0 [extracellular space] | several | - | - | -
export_MNXM1108018_11 | MNXM1108018 [cytosol_11] → H2-e0 [extracellular space] | several | - | - | -
export_MNXM1108018_4 | MNXM1108018 [cytosol_4] → H2-e0 [extracellular space] | several | - | - | -
MNXR100236_c11 | D-Glucose-e0 [extracellular space] + H2O [cytosol_11] + MNXM3 [cytosol_11] → MNXM1 [cytosol_11] + MNXM40333 [cytosol_11] + MNXM9 [cytosol_11] + MNXM1137670 [cytosol_11] | several | - | HRD57_04755 or HRD57_09425 | -
MNXR96691_c11 | Choline-e0 [extracellular space] + H2O [cytosol_11] + MNXM3 [cytosol_11] → MNXM1 [cytosol_11] + MNXM40333 [cytosol_11] + MNXM9 [cytosol_11] + MNXM90 [cytosol_11] | several | - | HRD57_10035 | -
MNXR100314_c11 | BET-e0 [extracellular space] + H2O [cytosol_11] + MNXM3 [cytosol_11] → MNXM1 [cytosol_11] + MNXM40333 [cytosol_11] + MNXM9 [cytosol_11] + MNXM289 [cytosol_11] | several | - | HRD57_12870 | -
MNXR99525_c11 | fe3-e0 [extracellular space] + H2O [cytosol_11] + MNXM3 [cytosol_11] → MNXM1 [cytosol_11] + MNXM40333 [cytosol_11] + MNXM9 [cytosol_11] + MNXM726712 [cytosol_11] | several | - | HRD57_00410 | -
MNXR134811_c11 | MNXM304 [extracellular space] + H2O [cytosol_11] + MNXM3 [cytosol_11] → MNXM1 [cytosol_11] + MNXM40333 [cytosol_11] + MNXM9 [cytosol_11] + MNXM304 [cytosol_11] | several | - | HRD57_08080 | -
MNXR188349_c11 | Amylotriose-e0 [extracellular space] + H2O [cytosol_11] + MNXM3 [cytosol_11] → MNXM1 [cytosol_11] + MNXM40333 [cytosol_11] + MNXM9 [cytosol_11] + MNXM1104527 [cytosol_11] | several | - | HRD57_05465 | -
MNXR146188_c11 | H2O [cytosol_11] + MNXM3 [cytosol_11] + MNXM733828 [cytosol_11] → Puromycin-e0 [extracellular space] + MNXM1 [cytosol_11] + MNXM40333 [cytosol_11] + MNXM9 [cytosol_11] | several | - | - | -
MNXR192407_c11 | H2O [cytosol_11] + MNXM3 [cytosol_11] + MNXM739272 [cytosol_11] → Arsenite-e0 [extracellular space] + MNXM1 [cytosol_11] + MNXM40333 [cytosol_11] + MNXM9 [cytosol_11] | several | - | HRD57_09705 | -
arsenite transp or ter via unip or t | Arsenite-e0 [extracellular space] → Arsenite-c0 [c 8] | several | - | HLX50_06455 | -
arsenite transp or ter via unip or t | Arsenite-c0 [c 8] → Arsenite-e0 [extracellular space] | several | - | HLX50_01355 and (HLX50_01890 or HLX50_02385 or HLX50_07905 or HLX50_11315 or HLX50_12010 or HLX50_19615) and HLX50_09220 | -
MNXR192409_c2_r | Arsenite-e0 [extracellular space] → MNXM739272 [cytosol_2] | several | - | HLX44_RS09885 or HLX44_RS16630 or HLX44_RS17605 or HLX44_RS19490 | -
MNXR192409_c2 | MNXM739272 [cytosol_2] → Arsenite-e0 [extracellular space] | several | - | HLX44_RS00125 or HLX44_RS09885 or HLX44_RS16630 | -
MNXR192409_c9_r | Arsenite-e0 [extracellular space] → MNXM739272 [cytosol_9] | several | - | HLX52_06645 | -
MNXR192409_c9 | MNXM739272 [cytosol_9] → Arsenite-e0 [extracellular space] | several | - | HLX52_06990 or HLX52_11410 or HLX52_12560 | -
MNXR192409_c4_r | Arsenite-e0 [extracellular space] → MNXM739272 [cytosol_4] | several | - | HLX46_RS06960 | -
MNXR192409_c4 | MNXM739272 [cytosol_4] → Arsenite-e0 [extracellular space] | several | - | HLX46_RS06960 or HLX46_RS11045 | -
MNXR192409_c11_r | Arsenite-e0 [extracellular space] → MNXM739272 [cytosol_11] | several | - | HRD57_04775 | -
MNXR192409_c11 | MNXM739272 [cytosol_11] → Arsenite-e0 [extracellular space] | several | - | HRD57_05460 | -
MNXR192409_c7_r | Arsenite-e0 [extracellular space] → MNXM739272 [cytosol_7] | several | - | HLX49_RS13735 | -
MNXR192409_c7 | MNXM739272 [cytosol_7] → Arsenite-e0 [extracellular space] | several | - | HLX49_RS07190 | -
MNXR192409_c6_r | Arsenite-e0 [extracellular space] → MNXM739272 [cytosol_6] | several | - | HLX48_RS14025 | -
MNXR192409_c6 | MNXM739272 [cytosol_6] → Arsenite-e0 [extracellular space] | several | - | HLX48_RS00960 or HLX48_RS03370 or HLX48_RS12620 | -
MNXR192409_c14_r | Arsenite-e0 [extracellular space] → MNXM739272 [cytosol_14] | several | - | HLV39_RS14895 | -
MNXR192409_c14 | MNXM739272 [cytosol_14] → Arsenite-e0 [extracellular space] | several | - | HLV39_RS05875 or HLV39_RS05280 or HLV39_RS09860 or HLV39_RS10820 or HLV39_RS12165 | -
MNXR192409_c10_r | Arsenite-e0 [extracellular space] → MNXM739272 [cytosol_10] | several | - | HLX51_01045 or HLX51_03990 | -
MNXR192409_c10 | MNXM739272 [cytosol_10] → Arsenite-e0 [extracellular space] | several | - | HLX51_13925 | -
MNXR192409_c5_r | Arsenite-e0 [extracellular space] → MNXM739272 [cytosol_5] | several | - | HLX47_RS04990 or HLX47_RS09185 | -
MNXR192409_c5 | MNXM739272 [cytosol_5] → Arsenite-e0 [extracellular space] | several | - | HLX47_RS03720 or HLX47_RS01900 or HLX47_RS05630 or HLX47_RS06170 or HLX47_RS06235 or HLX47_RS12765 | -
MNXR192409_c12_r | Arsenite-e0 [extracellular space] → MNXM739272 [cytosol_12] | several | - | HLV32_RS02620 | -
MNXR192409_c12 | MNXM739272 [cytosol_12] → Arsenite-e0 [extracellular space] | several | - | HLV32_RS02025 or HLV32_RS07940 | -
MNXR192409_c13_r | Arsenite-e0 [extracellular space] → MNXM739272 [cytosol_13] | several | - | - | -
MNXR192409_c13 | MNXM739272 [cytosol_13] → Arsenite-e0 [extracellular space] | several | - | HLV40_RS04820 or HLV40_RS06090 or HLV40_RS13105 or HLV40_RS15015 | -
MNXR192409_c1_r | Arsenite-e0 [extracellular space] → MNXM739272 [cytosol_1] | several | - | HLX43_04355 or HLX43_05430 | -
MNXR192409_c1 | MNXM739272 [cytosol_1] → Arsenite-e0 [extracellular space] | several | - | HLX43_04355 or HLX43_11880 | -
MNXR97026_c11 | H2O [cytosol_11] + MNXM3 [cytosol_11] + MNXM738068 [cytosol_11] → L-Cysteine-e0 [extracellular space] + MNXM1 [cytosol_11] + MNXM40333 [cytosol_11] + MNXM9 [cytosol_11] | several | - | HRD57_06055 | -
MNXR188353_c11 | Maltotetraose-e0 [extracellular space] + H2O [cytosol_11] + MNXM3 [cytosol_11] → MNXM1 [cytosol_11] + MNXM40333 [cytosol_11] + MNXM9 [cytosol_11] + MNXM1104617 [cytosol_11] | several | - | HRD57_03495 or HRD57_12260 or HRD57_13005 | -
MNXR136339_c11 | H2O [cytosol_11] + MNXM3 [cytosol_11] + MNXM19009 [cytosol_11] → Pb-e0 [extracellular space] + MNXM1 [cytosol_11] + MNXM40333 [cytosol_11] + MNXM9 [cytosol_11] | several | - | HRD57_04900 or HRD57_04905 | -
MNXR95934_c11 | D-Arabinose-e0 [extracellular space] + H2O [cytosol_11] + MNXM3 [cytosol_11] → MNXM1 [cytosol_11] + MNXM40333 [cytosol_11] + MNXM9 [cytosol_11] + MNXM544 [cytosol_11] | several | - | HRD57_02555 or HRD57_09305 or HRD57_09600 or HRD57_04995 | -
MNXR145505_c11 | Maltoheptaose-e0 [extracellular space] + H2O [cytosol_11] + MNXM3 [cytosol_11] → MNXM1 [cytosol_11] + MNXM40333 [cytosol_11] + MNXM9 [cytosol_11] + MNXM1104130 [cytosol_11] | several | - | HRD57_00415 | -
MNXR136506_c11 | Maltodextrin-e0 [extracellular space] + H2O [cytosol_11] + MNXM3 [cytosol_11] → MNXM1 [cytosol_11] + MNXM40333 [cytosol_11] + MNXM9 [cytosol_11] + MNXM727746 [cytosol_11] | several | - | HRD57_04795 or HRD57_04900 or HRD57_04905 | -
export_MNXM26_4 | MNXM26 [cytosol_4] → Acetate-e0 [extracellular space] | several | - | - | -
export_MNXM89612_11 | MNXM89612 [cytosol_11] → Glycerol-e0 [extracellular space] | several | - | - | -
MNXR137660_c4 | methymenaquinol 7-e0 [extracellular space] + MNXM737340 [cytosol_4] → methylmenaquinone 7-e0 [extracellular space] + MNXM25 [cytosol_4] | several | - | HLX46_RS05705 | -
MNXR100236_c4 | D-Glucose-e0 [extracellular space] + H2O [cytosol_4] + MNXM3 [cytosol_4] → MNXM1 [cytosol_4] + MNXM9 [cytosol_4] + MNXM40333 [cytosol_4] + MNXM1137670 [cytosol_4] | several | - | HLX46_RS08005 or HLX46_RS10880 or HLX46_RS12205 | -
MNXR96691_c4 | Choline-e0 [extracellular space] + H2O [cytosol_4] + MNXM3 [cytosol_4] → MNXM1 [cytosol_4] + MNXM9 [cytosol_4] + MNXM40333 [cytosol_4] + MNXM90 [cytosol_4] | several | - | HLX46_RS03040 or HLX46_RS06410 or HLX46_RS13100 | -
MNXR104732_c4 | MNXM282 [extracellular space] + H2O [cytosol_4] + MNXM3 [cytosol_4] → MNXM1 [cytosol_4] + MNXM9 [cytosol_4] + MNXM40333 [cytosol_4] + MNXM282 [cytosol_4] | several | - | HLX46_RS04645 or HLX46_RS12605 or HLX46_RS13555 or HLX46_RS13800 | -
MNXR104827_c4 | Thiamin-e0 [extracellular space] + H2O [cytosol_4] + MNXM3 [cytosol_4] → MNXM1 [cytosol_4] + MNXM9 [cytosol_4] + MNXM40333 [cytosol_4] + MNXM730135 [cytosol_4] | several | - | HLX46_RS05260 | -
MNXR100314_c4 | BET-e0 [extracellular space] + H2O [cytosol_4] + MNXM3 [cytosol_4] → MNXM1 [cytosol_4] + MNXM9 [cytosol_4] + MNXM40333 [cytosol_4] + MNXM289 [cytosol_4] | several | - | HLX46_RS11905 | -
MNXR99525_c4 | fe3-e0 [extracellular space] + H2O [cytosol_4] + MNXM3 [cytosol_4] → MNXM1 [cytosol_4] + MNXM9 [cytosol_4] + MNXM40333 [cytosol_4] + MNXM726712 [cytosol_4] | several | - | HLX46_RS02050 and HLX46_RS02060 | -
MNXR188349_c4 | Amylotriose-e0 [extracellular space] + H2O [cytosol_4] + MNXM3 [cytosol_4] → MNXM1 [cytosol_4] + MNXM9 [cytosol_4] + MNXM40333 [cytosol_4] + MNXM1104527 [cytosol_4] | several | - | HLX46_RS06960 | -
MNXR100623_c4 | H2O [cytosol_4] + MNXM3 [cytosol_4] + MNXM1562 [cytosol_4] → Hg2+-e0 [extracellular space] + MNXM1 [cytosol_4] + MNXM9 [cytosol_4] + MNXM40333 [cytosol_4] | several | - | HLX46_RS01370 or HLX46_RS03195 | -
MNXR188353_c4 | Maltotetraose-e0 [extracellular space] + H2O [cytosol_4] + MNXM3 [cytosol_4] → MNXM1 [cytosol_4] + MNXM9 [cytosol_4] + MNXM40333 [cytosol_4] + MNXM1104617 [cytosol_4] | several | - | HLX46_RS08215 | -
MNXR101955_c4 | H2O [cytosol_4] + MNXM3 [cytosol_4] + MNXM731950 [cytosol_4] → Ni2+-e0 [extracellular space] + MNXM1 [cytosol_4] + MNXM9 [cytosol_4] + MNXM40333 [cytosol_4] | several | - | HLX46_RS00860 or HLX46_RS09520 or HLX46_RS12605 or HLX46_RS13555 | -
MNXR105277_c4 | H2O [cytosol_4] + MNXM3 [cytosol_4] + MNXM729215 [cytosol_4] → Zn2+-e0 [extracellular space] + MNXM1 [cytosol_4] + MNXM9 [cytosol_4] + MNXM40333 [cytosol_4] | several | - | - | -
MNXR136339_c4 | H2O [cytosol_4] + MNXM3 [cytosol_4] + MNXM19009 [cytosol_4] → Pb-e0 [extracellular space] + MNXM1 [cytosol_4] + MNXM9 [cytosol_4] + MNXM40333 [cytosol_4] | several | - | HLX46_RS04705 | -
MNXR95934_c4 | D-Arabinose-e0 [extracellular space] + H2O [cytosol_4] + MNXM3 [cytosol_4] → MNXM1 [cytosol_4] + MNXM9 [cytosol_4] + MNXM40333 [cytosol_4] + MNXM544 [cytosol_4] | several | - | HLX46_RS09025 or HLX46_RS09425 | -
MNXR145505_c4 | Maltoheptaose-e0 [extracellular space] + H2O [cytosol_4] + MNXM3 [cytosol_4] → MNXM1 [cytosol_4] + MNXM9 [cytosol_4] + MNXM40333 [cytosol_4] + MNXM1104130 [cytosol_4] | several | - | HLX46_RS10500 | -
export_MNXM736685_4 | MNXM736685 [cytosol_4] → MNXM736685 [extracellular space] | several | - | - | -
MNXR192039_c11 | MNXM736685 [extracellular space] + MNXM73 [cytosol_11] → MNXM23 [cytosol_11] + MNXM1104463 [cytosol_11] | several | - | HRD57_12950 | -
MNXR192039_c12 | MNXM736685 [extracellular space] + MNXM73 [cytosol_12] → MNXM23 [cytosol_12] + MNXM1104463 [cytosol_12] | several | - | HLV32_RS00525 or HLV32_RS01995 or HLV32_RS04315 or HLV32_RS06300 or HLV32_RS06910 or HLV32_RS07935 or HLV32_RS08205 or HLV32_RS10980 or HLV32_RS11335 or HLV32_RS11835 | -
MNXR137660_c9 | methymenaquinol 7-e0 [extracellular space] + MNXM737340 [cytosol_9] → methylmenaquinone 7-e0 [extracellular space] + MNXM25 [cytosol_9] | several | - | HLX52_05500 | -
MNXR137660_c3 | methymenaquinol 7-e0 [extracellular space] + MNXM737340 [cytosol_3] → methylmenaquinone 7-e0 [extracellular space] + MNXM25 [cytosol_3] | several | - | HLX45_13265 | -
MNXR99525_c9 | fe3-e0 [extracellular space] + MNXM3 [cytosol_9] + H2O [cytosol_9] → MNXM40333 [cytosol_9] + MNXM9 [cytosol_9] + MNXM1 [cytosol_9] + MNXM726712 [cytosol_9] | several | - | HLX52_13605 | -
MNXR144955_c9 | gamma-butyrobetaine-e0 [extracellular space] + MNXM3 [cytosol_9] + H2O [cytosol_9] → MNXM40333 [cytosol_9] + MNXM9 [cytosol_9] + MNXM1 [cytosol_9] + MNXM738927 [cytosol_9] | several | - | HLX52_02860 or HLX52_07050 | -
MNXR188349_c9 | Amylotriose-e0 [extracellular space] + MNXM3 [cytosol_9] + H2O [cytosol_9] → MNXM40333 [cytosol_9] + MNXM9 [cytosol_9] + MNXM1 [cytosol_9] + MNXM1104527 [cytosol_9] | several | - | HLX52_08670 | -
MNXR146188_c9 | MNXM3 [cytosol_9] + H2O [cytosol_9] + MNXM733828 [cytosol_9] → Puromycin-e0 [extracellular space] + MNXM40333 [cytosol_9] + MNXM9 [cytosol_9] + MNXM1 [cytosol_9] | several | - | HLX52_06985 | -
MNXR101955_c9 | MNXM3 [cytosol_9] + H2O [cytosol_9] + MNXM731950 [cytosol_9] → Ni2+-e0 [extracellular space] + MNXM40333 [cytosol_9] + MNXM9 [cytosol_9] + MNXM1 [cytosol_9] | several | - | HLX52_10695 | -
MNXR135941_c9 | MNXM3 [cytosol_9] + H2O [cytosol_9] + MNXM78362 [cytosol_9] → Heme-e0 [extracellular space] + MNXM40333 [cytosol_9] + MNXM9 [cytosol_9] + MNXM1 [cytosol_9] | several | - | HLX52_00185 or HLX52_00440 or HLX52_06790 or HLX52_07170 or HLX52_12145 or HLX52_12745 | -
MNXR105277_c9 | MNXM3 [cytosol_9] + H2O [cytosol_9] + MNXM729215 [cytosol_9] → Zn2+-e0 [extracellular space] + MNXM40333 [cytosol_9] + MNXM9 [cytosol_9] + MNXM1 [cytosol_9] | several | - | HLX52_12510 | -
MNXR136339_c9 | MNXM3 [cytosol_9] + H2O [cytosol_9] + MNXM19009 [cytosol_9] → Pb-e0 [extracellular space] + MNXM40333 [cytosol_9] + MNXM9 [cytosol_9] + MNXM1 [cytosol_9] | several | - | - | -
MNXR100314_c9 | BET-e0 [extracellular space] + MNXM3 [cytosol_9] + H2O [cytosol_9] → MNXM40333 [cytosol_9] + MNXM9 [cytosol_9] + MNXM1 [cytosol_9] + MNXM289 [cytosol_9] | several | - | HLX52_09680 and HLX52_12045 | -
MNXR100236_c3 | D-Glucose-e0 [extracellular space] + H2O [cytosol_3] + MNXM3 [cytosol_3] → MNXM1 [cytosol_3] + MNXM9 [cytosol_3] + MNXM40333 [cytosol_3] + MNXM1137670 [cytosol_3] | several | - | HLX45_00705 or HLX45_01735 or HLX45_13210 or HLX45_13215 or HLX45_13250 | -
MNXR96691_c3 | Choline-e0 [extracellular space] + H2O [cytosol_3] + MNXM3 [cytosol_3] → MNXM1 [cytosol_3] + MNXM9 [cytosol_3] + MNXM40333 [cytosol_3] + MNXM90 [cytosol_3] | several | - | HLX45_00355 | -
MNXR104732_c3 | MNXM282 [extracellular space] + H2O [cytosol_3] + MNXM3 [cytosol_3] → MNXM1 [cytosol_3] + MNXM9 [cytosol_3] + MNXM40333 [cytosol_3] + MNXM282 [cytosol_3] | several | - | HLX45_11470 or HLX45_12830 | -
MNXR104827_c3 | Thiamin-e0 [extracellular space] + H2O [cytosol_3] + MNXM3 [cytosol_3] → MNXM1 [cytosol_3] + MNXM9 [cytosol_3] + MNXM40333 [cytosol_3] + MNXM730135 [cytosol_3] | several | - | HLX45_01735 or HLX45_05905 or HLX45_07415 | -
MNXR100314_c3 | BET-e0 [extracellular space] + H2O [cytosol_3] + MNXM3 [cytosol_3] → MNXM1 [cytosol_3] + MNXM9 [cytosol_3] + MNXM40333 [cytosol_3] + MNXM289 [cytosol_3] | several | - | HLX45_05965 or HLX45_09295 | -
MNXR144545_c3 | MNXM724515 [extracellular space] + H2O [cytosol_3] + MNXM3 [cytosol_3] → MNXM1 [cytosol_3] + MNXM9 [cytosol_3] + MNXM40333 [cytosol_3] + MNXM724515 [cytosol_3] | several | - | HLX45_14240 | -
MNXR99525_c3 | fe3-e0 [extracellular space] + H2O [cytosol_3] + MNXM3 [cytosol_3] → MNXM1 [cytosol_3] + MNXM9 [cytosol_3] + MNXM40333 [cytosol_3] + MNXM726712 [cytosol_3] | several | - | HLX45_11180 and HLX45_13475 | -
MNXR134811_c3 | MNXM304 [extracellular space] + H2O [cytosol_3] + MNXM3 [cytosol_3] → MNXM1 [cytosol_3] + MNXM9 [cytosol_3] + MNXM40333 [cytosol_3] + MNXM304 [cytosol_3] | several | - | HLX45_05390 or HLX45_06040 or HLX45_07695 or HLX45_08895 or HLX45_09665 or HLX45_10280 or HLX45_12970 or HLX45_14965 or HLX45_15585 | -
MNXR188349_c3 | Amylotriose-e0 [extracellular space] + H2O [cytosol_3] + MNXM3 [cytosol_3] → MNXM1 [cytosol_3] + MNXM9 [cytosol_3] + MNXM40333 [cytosol_3] + MNXM1104527 [cytosol_3] | several | - | HLX45_00700 or HLX45_04245 or HLX45_08585 | -
MNXR146188_c3 | H2O [cytosol_3] + MNXM3 [cytosol_3] + MNXM733828 [cytosol_3] → Puromycin-e0 [extracellular space] + MNXM1 [cytosol_3] + MNXM9 [cytosol_3] + MNXM40333 [cytosol_3] | several | - | HLX45_03765 or HLX45_07730 or HLX45_08570 or HLX45_09900 | -
MNXR100623_c3 | H2O [cytosol_3] + MNXM3 [cytosol_3] + MNXM1562 [cytosol_3] → Hg2+-e0 [extracellular space] + MNXM1 [cytosol_3] + MNXM9 [cytosol_3] + MNXM40333 [cytosol_3] | several | - | HLX45_00995 or HLX45_01215 or HLX45_01935 or HLX45_07625 | -
export_MNXM26_3 | MNXM26 [cytosol_3] → Acetate-e0 [extracellular space] | several | - | - | -
export_MNXM1108018_3 | MNXM1108018 [cytosol_3] → H2-e0 [extracellular space] | several | - | - | -
MNXR137660_c2 | methymenaquinol 7-e0 [extracellular space] + MNXM737340 [cytosol_2] → methylmenaquinone 7-e0 [extracellular space] + MNXM25 [cytosol_2] | several | - | HLX44_RS10380 | -

Subsystem: Transport